Veith2015 - Genome-scale metabolic model of Enterococcus faecalis V583 (Clem-Jos/pairwise_tool_comp), a genome-scale metabolic model of an organism or community that the file does not name: subsystems with one or two reactions
The model file names no subsystems; reactions are grouped by the subsystem or pathway that their identifiers have in BiGG, VMH, KEGG or MetaCyc, so a group may be only a fragment of its pathway.

Histidine metabolism
1. phosphoribosylpyrophosphate synthetase (PRPPS), EC 2.7.6.1
   atp c + r5p c <=> amp c + h c + prpp c  (cytoplasm)
   Genes: COBRAProtein10 or COBRAProtein11

Glyoxylate Metabolism
1. glycerate kinase (GLYCK), EC 2.7.1.31
   atp c + glyc R c => 3pg c + adp c + h c  (cytoplasm)
   Genes: COBRAProtein27

Tetrahydramethanopterin Biosynthesis
1. dihydropteroate synthase (DHPS3), EC 2.5.1.15
   2ahhmd c + 4abz c => dhpt c + ppi c  (cytoplasm)
   Genes: COBRAProtein37

ROS Detoxification
1. catalase (CAT), EC 1.11.1.6
   2 h2o2 c => 2 h2o c + o2 c  (cytoplasm)
   Genes: COBRAProtein60

Glycine and Serine Metabolism
1. L-serine deaminase (SERD_L), EC 4.3.1.17
   ser L c <=> nh4 c + pyr c  (cytoplasm)
   Genes: (COBRAProtein71 and COBRAProtein72) or (COBRAProtein73 and COBRAProtein74)
2. phosphoglycerate dehydrogenase (PGCD), EC 1.1.1.95
   3pg c + nad c => 3php c + h c + nadh c  (cytoplasm)
   Genes: COBRAProtein532 or COBRAProtein533

Methionine and cysteine metabolism
1. ribosylhomocysteinase (RHC), EC 4.2.1.21
   h2o c + rhcys c <=> hcys L c + rib D c  (cytoplasm)
   Genes: COBRAProtein75
2. 5-methyltetrahydropteroyltriglutamate-homocysteine S-methyltransferase (MTHPTGHM), EC 2.1.1.14
   5mthglu c + hcys L c => met L c + thglu c  (cytoplasm)
   Genes: COBRAProtein647

Folate biosynthesis
1. dihydroneopterin aldolase (DHNPA), EC 4.1.2.25
   dhnpt c => 2ahhmp c + gcald c  (cytoplasm)
   Genes: COBRAProtein79

Glycerolipid metabolism
1. glycerol dehydrogenase (GLYCDH), EC 1.1.1.6
   glyc c + nad c <=> dha c + h c + nadh c  (cytoplasm)
   Genes: COBRAProtein537 or COBRAProtein538
2. Dihydroxyacetone (glycerone) kinase (DHAK), EC 2.7.1.29
   atp c + dha c => adp c + dhap c + h c  (cytoplasm)
   Genes: COBRAProtein104 or COBRAProtein105

Nicotinate and nicotinamide metabolism
1. NAPRTase (NAPRT), EC 2.4.2.11
   h c + nac c + prpp c => nicrnt c + ppi c  (cytoplasm)
   Genes: COBRAProtein110

Membrane Lipid Metabolism
1. acetyl-CoA carboxylase (ACCOAC), EC 6.4.1.2
   accoa c + atp c + hco3 c => adp c + h c + malcoa c + pi c  (cytoplasm)
   Genes: COBRAProtein201 and COBRAProtein204 and COBRAProtein203 and COBRAProtein202

Cholesterol metabolism
1. Hydroxymethylglutaryl CoA synthase (HMGCOAS), EC 2.3.3.10
   coa c + h c + hmgcoa c <=> aacoa c + accoa c + h2o c  (cytoplasm)
   Genes: unknown gene

TCA cycle
1. pyruvate carboxylase (PC), EC 6.4.1.1
   atp c + hco3 c + pyr c => adp c + h c + oaa c + pi c  (cytoplasm)
   Genes: COBRAProtein228

NAD Metabolism
1. NADH peroxidase (NPR), EC 1.11.1.1
   h2o2 c + h c + nadh c => 2 h2o c + nad c  (cytoplasm)
   Genes: COBRAProtein235

Glutamate metabolism;Nitrogen metabolism
1. glutamate synthase (NADPH) (GLUS), EC 1.4.1.13
   2 glu L c + nadp c <=> akg c + gln L c + h c + nadph c  (cytoplasm)
   Genes: COBRAProtein237

PEP-dependent transporter
1. D-sorbitol transport via PEP:Pyr PTS (SBTpts)
   pep c [cytoplasm] + sbt D e [extracellular] => pyr c [cytoplasm] + sbt6p c [cytoplasm]
   Genes: COBRAProtein4 and COBRAProtein5 and (COBRAProtein259 or (COBRAProtein261 and COBRAProtein260 and COBRAProtein262))

Nitrogen metabolism
1. 2-nitropropane dioxygenase (NPPDO), EC 1.13.11.32
   2 n2ppn c + o2 c => 2 acetone c + 2 h c + 2 no2 c  (cytoplasm)
   Genes: COBRAProtein31 or COBRAProtein29 or COBRAProtein30

Vitamins and Cofactor Biosynthesis
1. phosphopantothenate-cysteine ligase (PPNCL), EC 6.3.2.5
   4ppan c + ctp c + cys L c => 4ppcys c + cdp c + h c + pi c  (cytoplasm)
   Genes: COBRAProtein492
2. 1,4-dihydroxy-2-naphthoyl-CoA synthase (DHNAS), EC 4.1.3.36
   h c + osbcoa c <=> dhnacoa c + h2o c  (cytoplasm)
   Genes: COBRAProtein279

Oxidative Phosphorylation
1. thioredoxin reductase (NADPH) (TRDR), EC 1.8.1.9
   h c + nadph c + trdox c => nadp c + trdrd c  (cytoplasm)
   Genes: COBRAProtein308 or COBRAProtein306 or COBRAProtein307

Starch and sucrose metabolism
1. alpha-glucosidase (MALT), EC 3.2.1.20
   h2o c + malt c => 2 glc D c  (cytoplasm)
   Genes: COBRAProtein340

Thiamine metabolism
1. thiamine diphosphokinase (TMDPK), EC 2.7.6.2
   atp c + thm c => amp c + h c + thmpp c  (cytoplasm)
   Genes: COBRAProtein352
2. 4-amino-5-hydroxymethyl-2-methylpyrimidine synthetase (AHMMPS)
   air c + h2o c => 4ahmmp c + gcald c + 0.5 o2 c + pi c  (cytoplasm)
   Genes: COBRAProtein365 or COBRAProtein366

Glutamate metabolism;Nitrogen metabolism;Arginine and proline metabolism
1. glutamate dehydrogenase (NADP) (GDH), EC 1.4.1.4
   glu L c + h2o c + nadp c <=> akg c + h c + nadph c + nh4 c  (cytoplasm)
   Genes: COBRAProtein354

Nucleotides and nucleic acids
1. purine-nucleoside phosphatase (nicotinate) (PUNP8), EC 2.4.2.1
   nicrns c + pi c <=> h c + nac c + r1p c  (cytoplasm)
   Genes: COBRAProtein357 or COBRAProtein300
2. deoxyinosine kinase (DINSK)
   atp c + din c => adp c + dimp c  (cytoplasm)
   Genes: COBRAProtein254

Amino acids and related molecules
1. formylmethionine deformylase (FMETDF), EC 3.5.1.31
   fmet c + h2o c => for c + met L c  (cytoplasm)
   Genes: COBRAProtein379
2. 3-hydroxyisobutyrate dehydrogenase (HIBD), EC 1.1.1.31
   3hmp c + nad c => 2mop c + h c + nadh c  (cytoplasm)
   Genes: unknown gene

Butanoate metabolism
1. carbonate dehydratase (HCO3 equilibration reaction) (HCO3E), EC 4.2.1.1
   co2 c + h2o c <=> h c + hco3 c  (cytoplasm)
   Genes: COBRAProtein389
2. NADH-dependent butanol dehydrognease, putative (BDH), EC 1.1.1.-
   1but c + nad c <=> bal c + h c + nadh c  (cytoplasm)
   Genes: COBRAProtein556

Anaplerotic Reactions
1. inorganic diphosphatase (PPA), EC 3.6.1.1
   h2o c + ppi c => h c + 2 pi c  (cytoplasm)
   Genes: COBRAProtein395 or COBRAProtein396
2. phosphoenolpyruvate carboxykinase (PPCK), EC 4.1.1.49
   atp c + oaa c => adp c + co2 c + pep c  (cytoplasm)
   Genes: unknown gene

Biomass and maintenance functions
1. ATP maintenance requirment (ATPM), EC 3.6.1.15, 3.6.1.3, 3.6.1.5
   atp c + h2o c => adp c + h c + pi c  (cytoplasm)
   Genes: unknown gene

Peptidoglycan Metabolism
1. UDP-N-acetylmuramoyl-L-alanyl-D-glutamate-lysine synthetase (alpha-glutamate) (UAAGLS1), EC 6.3.2.7
   atp c + lys L c + uamag c => adp c + h c + pi c + uAgl c  (cytoplasm)
   Genes: COBRAProtein425 or COBRAProtein424

Galactose metabolism
1. UTP-glucose-1-phosphate uridylyltransferase (GALU), EC 2.7.7.9
   g1p c + h c + utp c <=> ppi c + udpg c  (cytoplasm)
   Genes: COBRAProtein448

COA SYNTHESIS
1. pantetheine-phosphate adenylyltransferase (PTPAT), EC 2.7.7.3
   atp c + h c + pan4p c <=> dpcoa c + ppi c  (cytoplasm)
   Genes: COBRAProtein502

Glutamate metabolism
1. glutamine synthetase (GLNS), EC 6.3.1.2
   atp c + glu L c + nh4 c => adp c + gln L c + h c + pi c  (cytoplasm)
   Genes: COBRAProtein505

Phenylalanine metabolism
1. Phenylpyruvate decarboxylase (PHPDC)
   h c + phpyr c => co2 c + pacald c  (cytoplasm)
   Genes: unknown gene

Pyrimidine metabolism
1. uridine kinase (ITP:Uridine) (URIK3), EC 2.7.1.48
   itp c + uri c => h c + idp c + ump c  (cytoplasm)
   Genes: COBRAProtein253

Cysteine Metabolism
1. serine O-acetyltransferase (SERAT), EC 2.3.1.30
   accoa c + ser L c <=> acser c + coa c  (cytoplasm)
   Genes: COBRAProtein562
2. cysteine synthase (CYSS), EC 2.5.1.47
   acser c + h2s c => ac c + cys L c + h c  (cytoplasm)
   Genes: COBRAProtein559 or COBRAProtein560

Transport, Inner Membrane
1. cellobiose transport via PEP:Pyr PTS (CELBpts)
   cellb e [extracellular] + pep c [cytoplasm] => 6pgg c [cytoplasm] + pyr c [cytoplasm]
   Genes: COBRAProtein4 and COBRAProtein5 and ((COBRAProtein579 and COBRAProtein578 and COBRAProtein580) or (COBRAProtein576 and COBRAProtein577) or COBRAProtein581 or COBRAProtein583 or COBRAProtein574 or COBRAProtein582 or COBRAProtein584 or COBRAProtein585 or COBRAProtein575 or COBRAProtein583)

Teichoic acid biosynthesis
1. glycerol-3-phosphate cytidylyltransferase (G3PCT), EC 2.7.7.39
   ctp c + glyc3p c + h c => cdpglyc c + ppi c  (cytoplasm)
   Genes: COBRAProtein594

Glutathione metabolism
1. glutathione-disulfide reductase (GTHRD), EC 1.8.1.7
   2 gthrd c + nadp c <=> gthox c + h c + nadph c  (cytoplasm)
   Genes: COBRAProtein629

Membrane bioenergetics
1. NADH dehydrogenase (Menaquinone 7 & no proton) (NADH4), EC 1.6.5.3
   h c + mqn7 c + nadh c => mql7 c + nad c  (cytoplasm)
   Genes: COBRAProtein633 or COBRAProtein634 or COBRAProtein632 or COBRAProtein635

Citric Acid Cycle
1. Citrate lyase (CITL), EC 4.1.3.6
   cit c => ac c + oaa c  (cytoplasm)
   Genes: COBRAProtein642 and COBRAProtein643 and COBRAProtein644

Transport, Peroxisomal
1. L-lactate transport in/out via proton symporter (LACLt)
   h c [cytoplasm] + lac L c [cytoplasm] <=> h e [extracellular] + lac L e [extracellular]
   Genes: unknown gene

Respiration
1. NADH oxidase (H2O2 forming) (NOX1)
   h c + nadh c + o2 c => h2o2 c + nad c  (cytoplasm)
   Genes: COBRAProtein654 or COBRAProtein655

Central Metabolism
1. pyruvate phosphate dikinase (PPDK), EC 2.7.9.1
   atp c + pi c + pyr c <=> amp c + h c + pep c + ppi c  (cytoplasm)
   Genes: unknown gene

Carbohydrate Metabolism
1. acetolactate decarboxylase (ACLDC), EC 4.1.1.5
   alac S c + h c => actn R c + co2 c  (cytoplasm)
   Genes: COBRAProtein661